Anaplerotic Reactions in an organism or community that the file does not name
Subsystem of SRR9275565.asm1 (Gibbons-Lab/2021_microbiome_course_data), a genome-scale metabolic model of an organism or community that the file does not name. It holds 4 reactions and 4 genes.
The model file names no subsystems; reactions are grouped by the subsystem or pathway that their identifiers have in BiGG, VMH, KEGG or MetaCyc, so a group may be only a fragment of its pathway.

1. Malic enzyme (NAD) (ME1), EC 1.1.1.38, 1.1.1.39
   L-Malate + NAD+ -> CO2 + NADH + Pyruvate  (cytosol)
   Genes: k141_1194_28

2. Malic enzyme (NADP) (ME2), EC 1.1.1.40
   L-Malate + NADP+ -> CO2 + NADPH + Pyruvate  (cytosol)
   Genes: k141_1194_28

3. Inorganic diphosphatase (PPA), EC 3.6.1.1
   H2O + Diphosphate -> H+ + 2 Phosphate  (cytosol)
   Genes: k141_1194_68 or k141_676_36

4. Phosphoenolpyruvate carboxykinase (PPCK), EC 4.1.1.49
   ATP + Oxaloacetate -> ADP + CO2 + Phosphoenolpyruvate  (cytosol)
   Genes: k141_1147_77